Path2Models BMID000000142425: Cyanoamino acid metabolism
Organism: Calothrix sp. PCC 6303
5 reactions and 6 genes.
The model assigns no subsystems; reactions are grouped by the KEGG pathway of their KEGG reaction, so a group may be only a fragment of its pathway. Arrows are two-way because the pipeline did not curate directions.

1. 5,10-Methylenetetrahydrofolate:glycine hydroxymethyltransferase, EC 2.1.2.1
   (6R)-5,10-methylenetetrahydrofolate + H2O + glycine ⇌ L-serine + (6S)-5,6,7,8-tetrahydrofolate  (intracellular)
   Genes: Cal6303_3219 or Cal6303_3304
   KEGG R00945

2. (5-Glutamyl)-peptide:amino-acid 5-glutamyltransferase, EC 2.3.2.2
   H2O + gamma-Glutamyl-beta-cyanoalanine ⇌ H(+) + 3-cyano-L-alaninate + L-glutamate  (intracellular)
   Genes: Cal6303_5232
   KEGG R03970

3. gamma-Glutamyl-beta-aminopropiononitrile amidohydrolase, EC 2.3.2.2
   H2O + gamma-glutamyl-beta-aminopropiononitrile ⇌ β-aminopropionitrile + L-glutamate  (intracellular)
   Genes: Cal6303_5232
   KEGG R03971

4. L-Asparagine amidohydrolase, EC 3.5.1.1, 3.5.1.38, 3.5.5.4
   NH4(+) + L-aspartate(1-) ⇌ L-asparagine zwitterion + H2O  (intracellular)
   Genes: Cal6303_0016 or Cal6303_4503 or Cal6303_1905
   KEGG R00485

5. L-aspartate:ammonia ligase (AMP-forming), EC 6.3.1.1, 6.3.5.4
   H(+) + diphosphate(3-) + AMP + L-asparagine zwitterion ⇌ NH4(+) + ATP + L-aspartate(1-)  (intracellular)
   Genes: Cal6303_0016 or Cal6303_1905 or Cal6303_4503
   KEGG R00483